Glycolysis/gluconeogenesis in Lactobacillus crispatus 214 1
Subsystem of AGORA2 Lactobacillus crispatus 214 1, a genome-scale metabolic model of Lactobacillus crispatus 214 1, version 2.01. It holds 24 reactions and 26 genes.
Reactions are grouped by the subsystem they have in other AGORA2 strains.

reaction | equation | compartment | EC | gene rule | PMID
6PHBG: 6-phospho-beta-glucosidase | H2O + Salicin 6-phosphate -> 2-(Hydroxymethyl)phenol + D-Glucose 6-phosphate | cytoplasm | 3.2.1.86 | HMPREF0891_RS09985 or HMPREF0891_RS09830 or HMPREF0891_RS01230 or HMPREF0891_RS09845 or HMPREF0891_RS04025 | -
G6PI: alpha-D-Glucose 6-phosphate ketol-isomerase | D-Glucose 6-phosphate <-> beta-D-glucose 6-phosphate | cytoplasm | 5.3.1.9 | HMPREF0891_RS08515 | -
G6PI3: beta-D-Glucose 6-phosphate ketol-isomerase | beta-D-glucose 6-phosphate <-> D-Fructose 6-phosphate | cytoplasm | 5.3.1.9 | HMPREF0891_RS08515 | -
PFK: Phosphofructokinase | ATP + D-Fructose 6-phosphate -> ADP + D-Fructose 1,6-bisphosphate + H+ | cytoplasm | 2.7.1.11 | HMPREF0891_RS00005 | -
FBA: Fructose-Bisphosphate Aldolase | D-Fructose 1,6-bisphosphate <-> Dihydroxyacetone phosphate + Glyceraldehyde 3-phosphate | cytoplasm | 4.1.2.13 | HMPREF0891_RS00405 | -
TPI: Triose-Phosphate Isomerase | Dihydroxyacetone phosphate <-> Glyceraldehyde 3-phosphate | cytoplasm | 5.3.1.1 | HMPREF0891_RS02035 | -
GAPD: Glyceraldehyde-3-Phosphate Dehydrogenase | Glyceraldehyde 3-phosphate + NAD+ + phosphate <-> 3-Phospho-D-glyceroyl phosphate + H+ + NADH | cytoplasm | 1.2.1.12, 1.2.1.59 | HMPREF0891_RS02025 | -
PGK: Phosphoglycerate Kinase | 3-Phospho-D-glycerate + ATP <-> 3-Phospho-D-glyceroyl phosphate + ADP | cytoplasm | 2.7.2.3 | HMPREF0891_RS02030 | -
PGI: Glucose-6-Phosphate Isomerase | D-Glucose 6-phosphate <-> D-Fructose 6-phosphate | cytoplasm | 5.3.1.9 | HMPREF0891_RS08515 | -
PGMT2: phosphoglucomutase | beta D-Glucose 1-phosphate <-> beta-D-glucose 6-phosphate | cytoplasm | 5.4.2.2 | HMPREF0891_RS03945 | -
PGMT: Phosphoglucomutase | D-Glucose 1-phosphate <-> D-Glucose 6-phosphate | cytoplasm | 5.4.2.2, 5.4.2.5, 5.4.2.8 | - | -
6PHBG2: Salicin 6 phosphate glucohydrolase | H2O + Salicin 6-phosphate -> 2-(Hydroxymethyl)phenol + beta-D-glucose 6-phosphate | cytoplasm | 3.2.1.86 | HMPREF0891_RS01230 or HMPREF0891_RS09845 or HMPREF0891_RS04025 or HMPREF0891_RS09985 or HMPREF0891_RS09830 | -
AB6PGH: Arbutin 6-phosphate glucohydrolase | Arbutin 6-phosphate + H2O -> D-Glucose 6-phosphate + Hydroquinone | cytoplasm | 3.2.1.86 | HMPREF0891_RS09830 or HMPREF0891_RS09985 or HMPREF0891_RS04025 or HMPREF0891_RS01230 or HMPREF0891_RS09845 | -
AB6PGH2: Arbutin 6-phosphate glucohydrolase | Arbutin 6-phosphate + H2O -> beta-D-glucose 6-phosphate + Hydroquinone | cytoplasm | 3.2.1.86 | HMPREF0891_RS09985 or HMPREF0891_RS09830 or HMPREF0891_RS09845 or HMPREF0891_RS01230 or HMPREF0891_RS04025 | -
ALCD2x: alcohol dehydrogenase (ethanol) | Ethanol + NAD+ <-> Acetaldehyde + H+ + NADH | cytoplasm | 1.1.1.1, 1.1.1.71 | HMPREF0891_RS00165 or HMPREF0891_RS05745 or HMPREF0891_RS03420 | -
BGLA1: 6-phospho-beta-glucosidase | 6-Phospho-beta-D-glucosyl-(1,4)-D-glucose + H2O -> D-Glucose 6-phosphate + D-glucose | cytoplasm | 3.2.1.86 | HMPREF0891_RS01230 or HMPREF0891_RS09845 or HMPREF0891_RS04025 or HMPREF0891_RS09985 or HMPREF0891_RS09830 | -
GALM1r: aldose 1-epimerase (glucose), reversible | beta D-glucose <-> D-glucose | cytoplasm | 5.1.3.3 | HMPREF0891_RS00210 | -
HEX1: Hexokinase (D-Glucose:ATP) | ATP + D-glucose -> ADP + D-Glucose 6-phosphate + H+ | cytoplasm | 2.7.1.1, 2.7.1.2 | - | -
ENO: Enolase | D-Glycerate 2-phosphate <-> H2O + Phosphoenolpyruvate | cytoplasm | 4.2.1.11 | HMPREF0891_RS10290 | -
PYK: Pyruvate Kinase | ADP + H+ + Phosphoenolpyruvate -> ATP + Pyruvate | cytoplasm | 2.7.1.40 | HMPREF0891_RS00010 | -
LDH_L: L-Lactate Dehydrogenase | L-lactate + NAD+ <-> H+ + NADH + Pyruvate | cytoplasm | 1.1.1.27 | HMPREF0891_RS02635 or HMPREF0891_RS03510 or HMPREF0891_RS09215 | -
FRUK: fructose-1-phosphate kinase | ATP + D-Fructose 1-phosphate -> ADP + D-Fructose 1,6-bisphosphate + H+ | cytoplasm | 2.7.1.56 | (HMPREF0891_RS04825 or HMPREF0891_RS03430) and HMPREF0891_RS04825 | -
PFK_2: Phosphofructokinase | ATP + D-Tagatose 6-phosphate -> ADP + H+ + D-Tagatose 1,6-biphosphate | cytoplasm | 2.7.1.11 | ((HMPREF0891_RS03430 or HMPREF0891_RS04825) and HMPREF0891_RS04825) or HMPREF0891_RS00005 | -
PGM: Phosphoglycerate Mutase | D-Glycerate 2-phosphate <-> 3-Phospho-D-glycerate | cytoplasm | 5.4.2.1, 5.4.2.11, 5.4.2.12 | HMPREF0891_RS10155 or HMPREF0891_RS05915 or HMPREF0891_RS06125 | -

Genes: HMPREF0891_RS09985, HMPREF0891_RS09830, HMPREF0891_RS01230, HMPREF0891_RS09845, HMPREF0891_RS04025, HMPREF0891_RS00165, HMPREF0891_RS05745, HMPREF0891_RS03420, HMPREF0891_RS10290, HMPREF0891_RS00405, HMPREF0891_RS04825, HMPREF0891_RS03430, HMPREF0891_RS08515, HMPREF0891_RS00210, HMPREF0891_RS02025, HMPREF0891_RS02635, HMPREF0891_RS03510, HMPREF0891_RS09215, HMPREF0891_RS00005, HMPREF0891_RS02030, HMPREF0891_RS10155, HMPREF0891_RS05915, HMPREF0891_RS06125, HMPREF0891_RS03945, HMPREF0891_RS00010, HMPREF0891_RS02035